Selenoamino acid metabolism in Bacillus cereus 03BB108
Subsystem of AGORA2 Bacillus cereus 03BB108, a genome-scale metabolic model of Bacillus cereus 03BB108, version 2.01. It holds 4 reactions and 19 genes.

1. Cystathionine Gamma-Lyase, EC 4.4.1.1
   H2O + selenomethionine <-> 2-Oxobutanoate + Methaneselenol + Ammonium  (cytosol)
   Genes: WP_001046594.1

2. Se-Adenosylselenohomocysteine Hydrolase, EC 3.3.1.1
   H2O + Se-Adenosylselenohomocysteine -> Adenosine + Selenohomocysteine  (cytosol)
   Genes: WP_001995250.1 or WP_000816785.1 or WP_000806344.1 or AK40_RS11565 or WP_000844889.1 or WP_041926388.1 or AK40_RS13175 or WP_001007278.1 or WP_000798719.1 or WP_000709762.1 or AK40_RS11560 or AK40_RS05085 or AK40_RS26430

3. Selanocystathionine Beta-Synthase, EC 4.2.1.22
   Selenohomocysteine + L-serine -> H2O + Selenocystathionine  (cytosol)
   Genes: AK40_RS18700

4. selenocysteine synthase, EC 2.9.1.1
   Selenophosphate + L-Seryl-tRNA(Sec) -> H+ + phosphate + L-Selenocysteinyl-tRNA(Sec)  (cytosol)
   Genes: AK40_RS15015 or AK40_RS22680 or WP_000976869.1 or WP_000975473.1